# De Novo Triacylglycerol Biosynthesis TG(24:1(15Z)/20:0/18:3(9Z,12Z,15Z)) (SMP0172631)

Organism: Rattus norvegicus
Category: Metabolite Pathway / Metabolic
Propagated by homology from SMP0023836

## Description
A triglyceride (TG, triacylglycerol, TAG, or triacylglyceride) is an ester derived from glycerol and three fatty acids. Triglycerides are the main constituents of body fat in humans and other animals, as well as vegetable fat. They are also present in the blood to enable the bidirectional transference of adipose fat and blood glucose from the liver, and are a major component of human skin oils. (Wikipedia) De novo biosynthesis of triglycerides is also known as the phosphatidic acid pathway, and it is mainly associated with the liver and adipose tissue. All membrane-localized enzymes are coloured dark green in the image. First, dihydroxyacetone phosphate (or glycerone phosphate) from glycolysis is used by the cytosolic enzyme glycerol-3-phosphate dehydrogenase [NAD(+)] to synthesize sn-glycerol 3-phosphate. Second, the mitochondrial outer membrane enzyme glycerol-3-phosphate acyltransferase esterifies an acyl-group to the sn-1 position of sn-glycerol 3-phosphate to form 1-acyl-sn-glycerol 3-phosphate (lysophosphatidic acid or LPA). The next three steps are localized to the endoplasmic reticulum membrane. The enzyme 1-acyl-sn-glycerol-3-phosphate acyltransferase converts LPA into phosphatidic acid (1,2-diacyl-sn-glycerol 3-phosphate) by esterifying an acyl-group to the sn-2 position of the glycerol backbone. Next, magnesium-dependent phosphatidate phosphatase catalyzes the conversion of phosphatidic acid into diacylglycerol. Last, the enzyme diacylglycerol O-acyltransferase synthesizes triacylglycerol from diacylglycerol and a fatty acyl-CoA.

## Reactions among these elements
1. Dihydroxyacetone phosphate + NADH => Glycerol 3-phosphate + NAD; enzyme: Glycerol-3-phosphate dehydrogenase [NAD(+)], cytoplasmic
2. Nervonoyl-CoA + Glycerol 3-phosphate => Coenzyme A + LysoPA(24:1(15Z)/0:0); enzyme: Glycerol-3-phosphate acyltransferase (Gpat2)
3. LysoPA(24:1(15Z)/0:0) + Eicosanoyl-CoA => Coenzyme A + PA(24:1(15Z)/20:0); enzyme: 1-Acyl-sn-glycerol-3-phosphate acyltransferase
4. PA(24:1(15Z)/20:0) + Water => DG(24:1(15Z)/20:0/0:0) + Phosphate; enzyme: Phosphatidate phosphatase
5. DG(24:1(15Z)/20:0/0:0) + α-Linolenoyl-CoA => TG(24:1(15Z)/20:0/18:3(9Z,12Z,15Z)) + Coenzyme A; enzyme: Diacylglycerol O-acyltransferase

## Proteins
Glycerol-3-phosphate dehydrogenase [NAD(+)], cytoplasmic (Gpd1, Q5I0F4)

## Metabolites
Coenzyme A; DG(24:1(15Z)/20:0/0:0); Dihydroxyacetone phosphate; Eicosanoyl-CoA; Glycerol 3-phosphate; Hydrogen Ion; LysoPA(24:1(15Z)/0:0); NAD; NADH; Nervonoyl-CoA; PA(24:1(15Z)/20:0); Phosphate; TG(24:1(15Z)/20:0/18:3(9Z,12Z,15Z)); Water; α-Linolenoyl-CoA

## References
PMID 15057822, PMID 22673903